(5Z)-dodecenoate biosynthesis II in Ectocarpus
Subsystem of phaeogem Ectocarpus sp3 FEMALE, a genome-scale metabolic model of Ectocarpus. It holds 4 reactions and 7 genes.

1. RXN0-2141
   a (3Z)-dec-3-enoyl-[acp] + a malonyl-[acp] + H+ => a (5Z)-3-oxododec-5-enoyl-[acp] + a soluble [acyl-carrier protein] + CO2  (cytosol)
   Genes: Ecto_sp3_F_contig8010_16192_1

2. RXN0-2142
   a (5Z)-3-oxododec-5-enoyl-[acp] + NADPH + H+ => a (3R,5Z)-3-hydroxydodec-5-enoyl-[acp] + NADP+  (cytosol)
   Genes: (Ecto_sp3_F_contig6716_14792_1) or (Ecto_sp3_F_contig6558_14614_1) or (Ecto_sp3_F_contig52196_12821_1)

3. RXN0-2144
   a (3R,5Z)-3-hydroxydodec-5-enoyl-[acp] => H2O + a (2E,5Z)-dodeca-3,5-dienoyl-[acp]  (cytosol)
   Genes: Ecto_sp3_F_contig2813_8382_1

4. RXN0-2145
   a (2E,5Z)-dodeca-3,5-dienoyl-[acp] + H+ + NADH => NAD+ + a (5Z)-dodec-5-enoyl-[acp]  (cytosol)
   Genes: (Ecto_sp3_F_contig5063_12590_1) or (Ecto_sp3_F_contig1453_3262_1)

Genes: Ecto_sp3_F_contig8010_16192_1, Ecto_sp3_F_contig6716_14792_1, Ecto_sp3_F_contig6558_14614_1, Ecto_sp3_F_contig52196_12821_1, Ecto_sp3_F_contig2813_8382_1, Ecto_sp3_F_contig5063_12590_1, Ecto_sp3_F_contig1453_3262_1